A KEGG organism pathway
Organism: Candidatus Brocadia sp. Ega_18-Q3-R5-49_MAXAC.112v2 (Prokaryotes > Bacteria > Planctomycetota > Brocadia) (part 4 of 5)
Genes are placed on KEGG's reference pathway by orthology. The organism may not use every step.

[Further reactions]
Hexanoyl-[acp] + Malonyl-[acyl-carrier protein] <=> 3-Oxooctanoyl-[acp]. Hexanoyl-[acp] + Malonyl-[acyl-carrier protein] <=> 3-Oxooctanoyl-[acp] + CO2 + Acyl-carrier protein (R04957, EC 2.3.1.179). Catalysed by 3-oxoacyl-[acyl-carrier-protein] synthase II: IPI25_05780, IPI25_05790, IPI25_06785, IPI25_09220, IPI25_09225, fabF.
3-Oxooctanoyl-[acp] <=> (3R)-3-Hydroxyoctanoyl-[acyl-carrier protein]. (3R)-3-Hydroxyoctanoyl-[acyl-carrier protein] + NADP+ <=> 3-Oxooctanoyl-[acp] + NADPH + H+ (R04536, EC 1.1.1.100). Catalysed by 3-oxoacyl-[acyl-carrier protein] reductase: fabG.
(3R)-3-Hydroxyoctanoyl-[acyl-carrier protein] <=> trans-Oct-2-enoyl-[acp]. (3R)-3-Hydroxyoctanoyl-[acyl-carrier protein] <=> trans-Oct-2-enoyl-[acp] + H2O (R04537, EC 4.2.1.59). Catalysed by 3-hydroxyacyl-[acyl-carrier-protein] dehydratase: IPI25_05745, fabZ.
Octanoyl-[acp] + Malonyl-[acyl-carrier protein] <=> 3-Oxodecanoyl-[acp]. Octanoyl-[acp] + Malonyl-[acyl-carrier protein] <=> 3-Oxodecanoyl-[acp] + CO2 + Acyl-carrier protein (R04960, EC 2.3.1.179). Catalysed by 3-oxoacyl-[acyl-carrier-protein] synthase II: IPI25_05780, IPI25_05790, IPI25_06785, IPI25_09220, IPI25_09225, fabF.
3-Oxodecanoyl-[acp] <=> (3R)-3-Hydroxydecanoyl-[acyl-carrier protein]. (3R)-3-Hydroxydecanoyl-[acyl-carrier protein] + NADP+ <=> 3-Oxodecanoyl-[acp] + NADPH (R04534, EC 1.1.1.100). Catalysed by 3-oxoacyl-[acyl-carrier protein] reductase: fabG.
(3R)-3-Hydroxydecanoyl-[acyl-carrier protein] <=> trans-Dec-2-enoyl-[acp]. (3R)-3-Hydroxydecanoyl-[acyl-carrier protein] <=> trans-Dec-2-enoyl-[acp] + H2O (R04535, EC 4.2.1.59). Catalysed by 3-hydroxyacyl-[acyl-carrier-protein] dehydratase: IPI25_05745, fabZ.
Decanoyl-[acp] + Malonyl-[acyl-carrier protein] <=> 3-Oxododecanoyl-[acp]. Decanoyl-[acp] + Malonyl-[acyl-carrier protein] <=> 3-Oxododecanoyl-[acp] + CO2 + Acyl-carrier protein (R04963, EC 2.3.1.179). Catalysed by 3-oxoacyl-[acyl-carrier-protein] synthase II: IPI25_05780, IPI25_05790, IPI25_06785, IPI25_09220, IPI25_09225, fabF.
3-Oxododecanoyl-[acp] <=> (3R)-3-Hydroxydodecanoyl-[acyl-carrier protein]. (3R)-3-Hydroxydodecanoyl-[acyl-carrier protein] + NADP+ <=> 3-Oxododecanoyl-[acp] + NADPH + H+ (R04964, EC 1.1.1.100). Catalysed by 3-oxoacyl-[acyl-carrier protein] reductase: fabG.
(3R)-3-Hydroxydodecanoyl-[acyl-carrier protein] <=> trans-Dodec-2-enoyl-[acp]. (3R)-3-Hydroxydodecanoyl-[acyl-carrier protein] <=> trans-Dodec-2-enoyl-[acp] + H2O (R04965, EC 4.2.1.59). Catalysed by 3-hydroxyacyl-[acyl-carrier-protein] dehydratase: IPI25_05745, fabZ.
Dodecanoyl-[acyl-carrier protein] + Malonyl-[acyl-carrier protein] <=> 3-Oxotetradecanoyl-[acp]. Dodecanoyl-[acyl-carrier protein] + Malonyl-[acyl-carrier protein] <=> 3-Oxotetradecanoyl-[acp] + CO2 + Acyl-carrier protein (R04726, EC 2.3.1.179). Catalysed by 3-oxoacyl-[acyl-carrier-protein] synthase II: IPI25_05780, IPI25_05790, IPI25_06785, IPI25_09220, IPI25_09225, fabF.
3-Oxotetradecanoyl-[acp] <=> (3R)-3-Hydroxytetradecanoyl-[acyl-carrier protein]. (3R)-3-Hydroxytetradecanoyl-[acyl-carrier protein] + NADP+ <=> 3-Oxotetradecanoyl-[acp] + NADPH + H+ (R04566, EC 1.1.1.100). Catalysed by 3-oxoacyl-[acyl-carrier protein] reductase: fabG.
(3R)-3-Hydroxytetradecanoyl-[acyl-carrier protein] <=> trans-Tetradec-2-enoyl-[acp]. (3R)-3-Hydroxytetradecanoyl-[acyl-carrier protein] <=> trans-Tetradec-2-enoyl-[acp] + H2O (R04568, EC 4.2.1.59). Catalysed by 3-hydroxyacyl-[acyl-carrier-protein] dehydratase: IPI25_05745, fabZ.
Tetradecanoyl-[acp] + Malonyl-[acyl-carrier protein] <=> 3-Oxohexadecanoyl-[acp]. Tetradecanoyl-[acp] + Malonyl-[acyl-carrier protein] <=> 3-Oxohexadecanoyl-[acp] + CO2 + Acyl-carrier protein (R04968, EC 2.3.1.179). Catalysed by 3-oxoacyl-[acyl-carrier-protein] synthase II: IPI25_05780, IPI25_05790, IPI25_06785, IPI25_09220, IPI25_09225, fabF.
3-Oxohexadecanoyl-[acp] <=> (3R)-3-Hydroxypalmitoyl-[acyl-carrier protein]. (3R)-3-Hydroxypalmitoyl-[acyl-carrier protein] + NADP+ <=> 3-Oxohexadecanoyl-[acp] + NADPH + H+ (R04543, EC 1.1.1.100). Catalysed by 3-oxoacyl-[acyl-carrier protein] reductase: fabG.
(3R)-3-Hydroxypalmitoyl-[acyl-carrier protein] <=> trans-Hexadec-2-enoyl-[acp]. (3R)-3-Hydroxypalmitoyl-[acyl-carrier protein] <=> trans-Hexadec-2-enoyl-[acp] + H2O (R04544, EC 4.2.1.59). Catalysed by 3-hydroxyacyl-[acyl-carrier-protein] dehydratase: IPI25_05745, fabZ.
Crotonoyl-CoA <=> (S)-3-Hydroxybutanoyl-CoA. (S)-3-Hydroxybutanoyl-CoA <=> Crotonoyl-CoA + H2O (R03026, EC 4.2.1.150). Catalysed by short-chain-enoyl-CoA hydratase: IPI25_09105.
Pyruvate <=> Oxaloacetate. ATP + Pyruvate + HCO3- <=> ADP + Orthophosphate + Oxaloacetate (R00344, EC 6.4.1.1). Catalysed by pyruvate carboxylase: IPI25_02380.
2-Oxoglutarate <=> L-Glutamate. L-Glutamate + NADP+ + H2O <=> 2-Oxoglutarate + Ammonia + NADPH + H+ (R00248, EC 1.4.1.13, 1.4.1.3). Catalysed by glutamate dehydrogenase (NAD(P)+): IPI25_14015; glutamate synthase (NADPH) small chain: IPI25_10625.
6-(Hydroxymethyl)-7,8-dihydropterin <=> 6-Hydroxymethyl-7,8-dihydropterin diphosphate. ATP + 6-(Hydroxymethyl)-7,8-dihydropterin <=> AMP + 6-Hydroxymethyl-7,8-dihydropterin diphosphate (R03503, EC 2.7.6.3). Catalysed by 2-amino-4-hydroxy-6-hydroxymethyldihydropteridine diphosphokinase: folK (IPI25_12525).
Dihydropteroate <=> Dihydrofolate. ATP + Dihydropteroate + L-Glutamate <=> ADP + Orthophosphate + Dihydrofolate (R02237, EC 6.3.2.12, 6.3.2.17). Catalysed by dihydrofolate synthase / folylpolyglutamate synthase: IPI25_09775.
Dihydrofolate <=> Tetrahydrofolate. Tetrahydrofolate + NAD+ <=> Dihydrofolate + NADH + H+ (R00936, EC 1.5.1.3). Catalysed by dihydrofolate reductase (trimethoprim resistance protein): IPI25_09410.
Dihydrofolate <=> Tetrahydrofolate. Tetrahydrofolate + NADP+ <=> Dihydrofolate + NADPH + H+ (R00939, EC 1.5.1.3). Catalysed by dihydrofolate reductase (trimethoprim resistance protein): IPI25_09410.
5'-Methylthioadenosine <=> 5-Methylthio-D-ribose. 5'-Methylthioadenosine + H2O <=> Adenine + 5-Methylthio-D-ribose (R01401, EC 3.2.2.9). Catalysed by adenosylhomocysteine nucleosidase: IPI25_11035.
5'-Methylthioadenosine <=> S-Methyl-5-thio-D-ribose 1-phosphate. 5'-Methylthioadenosine + Orthophosphate <=> Adenine + S-Methyl-5-thio-D-ribose 1-phosphate (R01402, EC 2.4.2.28). Catalysed by 5'-methylthioadenosine phosphorylase: mtnP (IPI25_00585); purine-nucleoside/S-methyl-5'-thioadenosine phosphorylase / adenosine deaminase: pgeF.
S-Methyl-5-thio-D-ribose 1-phosphate <=> S-Methyl-5-thio-D-ribulose 1-phosphate (R04420, EC 5.3.1.23). Catalysed by methylthioribose-1-phosphate isomerase: mtnA (IPI25_11025).
trans-Anhydromevalonate 5-phosphate <=> Isopentenyl phosphate. trans-Anhydromevalonate 5-phosphate <=> Isopentenyl phosphate + CO2 (R12895, EC 4.1.1.126). Catalysed by flavin prenyltransferase: IPI25_07445.
(S)-2-Hydroxyglutarate <=> 2-Oxoglutarate. (S)-2-Hydroxyglutarate + Quinone <=> 2-Oxoglutarate + Hydroquinone (R12217, EC 1.1.5.13). Catalysed by (S)-2-hydroxyglutarate dehydrogenase: lhgO (IPI25_05450).
Glycine <=> L-Serine. 5,10-Methylenetetrahydrofolate + Glycine + H2O <=> Tetrahydrofolate + L-Serine (R00945, EC 2.1.2.1). Catalysed by glycine hydroxymethyltransferase: IPI25_11590.
Hydroxypyruvate <=> D-Glycerate. D-Glycerate + NAD+ <=> Hydroxypyruvate + NADH + H+ (R01388, EC 1.1.1.26). Catalysed by glyoxylate reductase: IPI25_04235.
L-Glutamate <=> L-Glutamyl-tRNA(Glu). tRNA(Glu) + L-Glutamate + ATP <=> L-Glutamyl-tRNA(Glu) + Diphosphate + AMP (R05578, EC 6.1.1.17, 6.1.1.24). Catalysed by glutamyl-tRNA synthetase: IPI25_13625; nondiscriminating glutamyl-tRNA synthetase: IPI25_07435.
2-Phosphoglycolate <=> Glycolate. 2-Phosphoglycolate + H2O <=> Glycolate + Orthophosphate (R01334, EC 3.1.3.18). Catalysed by phosphoglycolate phosphatase: IPI25_07665.
Glycolate + Oxygen <=> Glyoxylate + Hydrogen peroxide (R00475, EC 1.1.3.15). Catalysed by glycolate dehydrogenase FAD-linked subunit: IPI25_12635; glycolate dehydrogenase iron-sulfur subunit: IPI25_14345.
Glyoxylate + L-Glutamate <=> 2-Oxoglutarate + Glycine. Glycine + 2-Oxoglutarate <=> Glyoxylate + L-Glutamate (R00372, EC 2.6.1.44). Catalysed by alanine-glyoxylate transaminase / (R)-3-amino-2-methylpropionate-pyruvate transaminase: IPI25_09690.
Glyoxylate <=> Glycine. L-Alanine + Glyoxylate <=> Pyruvate + Glycine (R00369, EC 2.6.1.44). Catalysed by alanine-glyoxylate transaminase / (R)-3-amino-2-methylpropionate-pyruvate transaminase: IPI25_09690.
Uridine <=> alpha-D-Ribose 1-phosphate. Uridine + Orthophosphate <=> Uracil + alpha-D-Ribose 1-phosphate (R01876, EC 2.4.2.3). Catalysed by uridine phosphorylase: udp (IPI25_13265).
Demethylmenaquinol <=> Menaquinol. Demethylmenaquinol + S-Adenosyl-L-methionine <=> Menaquinol + S-Adenosyl-L-homocysteine (R09736, EC 2.1.1.163). Catalysed by demethylmenaquinone methyltransferase / 2-methoxy-6-polyprenyl-1,4-benzoquinol methylase: ubiE (IPI25_01280).
4-Hydroxy-3-polyprenylbenzoate <=> 2-Polyprenylphenol. 2-Polyprenylphenol + CO2 <=> 4-Hydroxy-3-polyprenylbenzoate (R04985, EC 4.1.1.98). Catalysed by flavin prenyltransferase: IPI25_07445.
2-Methoxy-6-all-trans-polyprenyl-1,4-benzoquinol <=> 5-Methoxy-2-methyl-3-(all-trans-polyprenyl)benzene-1,4-diol. S-Adenosyl-L-methionine + 2-Methoxy-6-all-trans-polyprenyl-1,4-benzoquinol <=> S-Adenosyl-L-homocysteine + 5-Methoxy-2-methyl-3-(all-trans-polyprenyl)benzene-1,4-diol (R09737, EC 2.1.1.201). Catalysed by demethylmenaquinone methyltransferase / 2-methoxy-6-polyprenyl-1,4-benzoquinol methylase: ubiE.
Xylitol <=> D-Xylulose. Xylitol + NAD+ <=> D-Xylulose + NADH + H+ (R01896, EC 1.1.1.14). Catalysed by L-iditol 2-dehydrogenase: IPI25_14145.
L-Formylkynurenine <=> L-Kynurenine. L-Formylkynurenine + H2O <=> Formate + L-Kynurenine (R01959, EC 3.5.1.9). Catalysed by arylformamidase: IPI25_05200, IPI25_05205.
L-Leucine <=> 4-Methyl-2-oxopentanoate. L-Leucine + 2-Oxoglutarate <=> 4-Methyl-2-oxopentanoate + L-Glutamate (R01090, EC 2.6.1.42). Catalysed by branched-chain amino acid aminotransferase: ilvE, pabC.
Anthraniloyl-CoA <=> 2-Methylquinolin-4-ol. Anthraniloyl-CoA + 2 Malonyl-CoA <=> 2-Methylquinolin-4-ol + 3 CO2 + 3 CoA (R12049, EC 2.3.1.-). Catalysed by acyl carrier protein: IPI25_05800, IPI25_13585.
Indoleglycerol phosphate <=> Indole. Indoleglycerol phosphate <=> Indole + D-Glyceraldehyde 3-phosphate (R02340, EC 4.2.1.20). Catalysed by tryptophan synthase alpha chain: IPI25_10090; tryptophan synthase beta chain: trpB.
Hydroxylamine <=> Nitrite. Hydroxylamine + H2O + 4 Ferricytochrome c <=> Nitrite + 4 Ferrocytochrome c + 5 H+ (R10164, EC 1.7.2.6). Catalysed by hydroxylamine dehydrogenase: IPI25_04955, IPI25_06490, IPI25_07420, IPI25_09825, IPI25_11795, IPI25_13695.
Nitric oxide + Ammonia <=> Hydrazine. Nitric oxide + Ammonia + 3 Ferrocytochrome c <=> Hydrazine + H2O + 3 Ferricytochrome c (R09799, EC 1.7.2.7). Catalysed by hydrazine synthase subunit: IPI25_02780, IPI25_10120; hydrazine synthase subunit: IPI25_02805, IPI25_02810, IPI25_10105.
Hydrazine <=> Nitrogen. Hydrazine + 4 Ferricytochrome c <=> Nitrogen + 4 Ferrocytochrome c (R07174, EC 1.7.2.8). Catalysed by hydrazine dehydrogenase: IPI25_10085.
Acetate <=> Acetyl phosphate. ATP + Acetate <=> ADP + Acetyl phosphate (R00315, EC 2.7.2.1). Catalysed by acetate kinase: IPI25_11915.
Acetate <=> Acetyl-CoA. ATP + Acetate + CoA <=> AMP + Diphosphate + Acetyl-CoA (R00235, EC 6.2.1.1). Catalysed by acetyl-CoA synthetase: acsA (IPI25_07745).
Acetyl-CoA <=> 5-Methyl-5,6,7,8-tetrahydromethanopterin. Acetyl-CoA + 5,6,7,8-Tetrahydromethanopterin <=> CoA + 5-Methyl-5,6,7,8-tetrahydromethanopterin + CO (R09096). Catalysed by acetyl-CoA decarbonylase/synthase, CODH/ACS complex subunit delta: IPI25_11055; acetyl-CoA decarbonylase/synthase, CODH/ACS complex subunit gamma: IPI25_11070.
O-Phospho-4-hydroxy-L-threonine <=> 2-Amino-3-oxo-4-phosphonooxybutyrate. O-Phospho-4-hydroxy-L-threonine + NAD+ <=> 2-Amino-3-oxo-4-phosphonooxybutyrate + NADH + H+ (R05681, EC 1.1.1.262). Catalysed by 4-hydroxythreonine-4-phosphate dehydrogenase: pdxA (IPI25_03645).
2-Amino-3-oxo-4-phosphonooxybutyrate <=> 3-Amino-2-oxopropyl phosphate. 2-Amino-3-oxo-4-phosphonooxybutyrate <=> 3-Amino-2-oxopropyl phosphate + CO2 (R07406, EC 1.1.1.262). Catalysed by 4-hydroxythreonine-4-phosphate dehydrogenase: pdxA.
3-Amino-2-oxopropyl phosphate <=> Pyridoxine phosphate. 3-Amino-2-oxopropyl phosphate + 1-Deoxy-D-xylulose 5-phosphate <=> Pyridoxine phosphate + Orthophosphate + 2 H2O (R05838, EC 2.6.99.2). Catalysed by pyridoxine 5-phosphate synthase: IPI25_03210.
Urocanate <=> 4-Imidazolone-5-propanoate. 4-Imidazolone-5-propanoate <=> Urocanate + H2O (R02914, EC 4.2.1.49). Catalysed by urocanate hydratase: hutU (IPI25_10925).
Starch <=> Maltodextrin. Starch + n H2O <=> (n+1) Maltodextrin (R11261, EC 3.2.1.68). Catalysed by isoamylase: glgX (IPI25_11930).
S-Adenosyl-L-homocysteine <=> S-Ribosyl-L-homocysteine. S-Adenosyl-L-homocysteine + H2O <=> S-Ribosyl-L-homocysteine + Adenine (R00194, EC 3.2.2.9). Catalysed by adenosylhomocysteine nucleosidase: IPI25_11035.
7,8-Dihydroneopterin 3'-triphosphate <=> 6-Pyruvoyltetrahydropterin. 7,8-Dihydroneopterin 3'-triphosphate <=> 6-Pyruvoyltetrahydropterin + Triphosphate (R04286, EC 4.2.3.12). Catalysed by 6-pyruvoyltetrahydropterin/6-carboxytetrahydropterin synthase: queD.
(2R)-3-Sulfolactate <=> 3-Sulfopyruvate. (2R)-3-Sulfolactate + NAD+ <=> 3-Sulfopyruvate + NADH + H+ (R07136, EC 1.1.1.37). Catalysed by malate dehydrogenase: mdh.
O-Phospho-L-homoserine <=> L-Threonine. O-Phospho-L-homoserine + H2O <=> L-Threonine + Orthophosphate (R01466, EC 4.2.3.1). Catalysed by threonine synthase: IPI25_08780.
8-Amino-7-(carboxyamino)nonanoate <=> Dethiobiotin. 8-Amino-7-(carboxyamino)nonanoate + ATP <=> Dethiobiotin + ADP + Orthophosphate (R12934, EC 6.3.3.3). Catalysed by dethiobiotin synthetase: bioD.
D-Glucose 1-phosphate <=> CDP-glucose. CTP + D-Glucose 1-phosphate <=> Diphosphate + CDP-glucose (R00956, EC 2.7.7.33). Catalysed by glucose-1-phosphate cytidylyltransferase: rfbF (IPI25_05950).
CDP-3,6-dideoxy-D-glucose <=> CDP-3,6-dideoxy-D-mannose (R04266, EC 5.1.3.10). Catalysed by CDP-paratose 2-epimerase: IPI25_09915, IPI25_09920.
UDP-N-acetyl-alpha-D-glucosamine <=> UDP-N-acetyl-2-amino-2-deoxy-D-glucuronate. UDP-N-acetyl-alpha-D-glucosamine + 2 NAD+ + H2O <=> UDP-N-acetyl-2-amino-2-deoxy-D-glucuronate + 2 NADH + 2 H+ (R00421, EC 1.1.1.136). Catalysed by UDP-N-acetyl-D-glucosamine dehydrogenase: IPI25_00145, IPI25_08270.
1D-myo-Inositol 3-phosphate <=> myo-Inositol. 1D-myo-Inositol 3-phosphate + H2O <=> myo-Inositol + Orthophosphate (R01187, EC 3.1.3.25). Catalysed by myo-inositol-1(or 4)-monophosphatase: IPI25_02390.
L-Arginine <=> Agmatine. L-Arginine <=> Agmatine + CO2 (R00566, EC 4.1.1.19). Catalysed by arginine decarboxylase: IPI25_11340.
Adenylyl sulfate <=> 3'-Phosphoadenylyl sulfate. ATP + Adenylyl sulfate <=> ADP + 3'-Phosphoadenylyl sulfate (R00509, EC 2.7.1.25). Catalysed by adenylylsulfate kinase: cysC (IPI25_03770).
Sulfite <=> Hydrogen sulfide. Hydrogen sulfide + 3 NADP+ + 3 H2O <=> Sulfite + 3 NADPH + 3 H+ (R00858, EC 1.8.1.2). Catalysed by anaerobic sulfite reductase subunit C: IPI25_04905.
alpha-D-Galactose 1-phosphate + UDP-glucose <=> UDP-alpha-D-galactose + D-Glucose 1-phosphate. UDP-glucose + alpha-D-Galactose 1-phosphate <=> D-Glucose 1-phosphate + UDP-alpha-D-galactose (R00955, EC 2.7.7.12). Catalysed by UDPglucose--hexose-1-phosphate uridylyltransferase: galT (IPI25_02830).
Adenylyl sulfate <=> Sulfite. AMP + Sulfite + FAD <=> Adenylyl sulfate + FADH2 (R08553, EC 1.8.99.2). Catalysed by adenylylsulfate reductase, subunit A: IPI25_12130; adenylylsulfate reductase, subunit B: IPI25_12135.
1-Acyl-sn-glycerol 3-phosphate <=> Phosphatidate. Phosphatidate + CoA <=> 1-Acyl-sn-glycerol 3-phosphate + Acyl-CoA (R02241, EC 2.3.1.51). Catalysed by 1-acyl-sn-glycerol-3-phosphate acyltransferase: IPI25_05420, IPI25_08645.
(S)-1-Pyrroline-5-carboxylate <=> L-Proline. L-Proline + NAD+ <=> (S)-1-Pyrroline-5-carboxylate + NADH + H+ (R01248, EC 1.5.1.2). Catalysed by pyrroline-5-carboxylate reductase: proC.
1,6-Anhydro-N-acetyl-beta-muramate <=> N-Acetylmuramic acid 6-phosphate. ATP + 1,6-Anhydro-N-acetyl-beta-muramate + H2O <=> ADP + N-Acetylmuramic acid 6-phosphate (R12755, EC 2.7.1.170). Catalysed by anhydro-N-acetylmuramic acid kinase: IPI25_13735.
Prephenate <=> Phenylpyruvate. Prephenate <=> Phenylpyruvate + H2O + CO2 (R01373, EC 4.2.1.51). Catalysed by chorismate mutase / prephenate dehydratase: pheA.
Phenylpyruvate <=> L-Phenylalanine. L-Phenylalanine + 2-Oxoglutarate <=> Phenylpyruvate + L-Glutamate (R00694, EC 2.6.1.1, 2.6.1.9). Catalysed by aspartate aminotransferase: IPI25_06955, IPI25_12640; histidinol-phosphate aminotransferase: hisC.
L-Arogenate <=> L-Phenylalanine. L-Arogenate <=> L-Phenylalanine + H2O + CO2 (R00691, EC 4.2.1.51). Catalysed by chorismate mutase / prephenate dehydratase: pheA.
CO <=> Acetyl-CoA. Acetyl-CoA + Tetrahydrosarcinapterin <=> CoA + 5-Methyl-H4SPT + CO (R10219). Catalysed by acetyl-CoA decarbonylase/synthase, CODH/ACS complex subunit delta: IPI25_11055; acetyl-CoA decarbonylase/synthase, CODH/ACS complex subunit gamma: IPI25_11070.
Starch <=> D-Glucose 1-phosphate. Starch + Orthophosphate <=> Amylose + D-Glucose 1-phosphate (R02111, EC 2.4.1.1). Catalysed by glycogen phosphorylase: glgP (IPI25_05755), IPI25_11935, IPI25_11970; 4-alpha-glucanotransferase: malQ (IPI25_06310).
GDP-4-dehydro-6-deoxy-D-mannose <=> GDP-L-fucose. GDP-L-fucose + NADP+ <=> GDP-4-dehydro-6-deoxy-D-mannose + NADPH + H+ (R05692, EC 1.1.1.271). Catalysed by GDP-L-fucose synthase: IPI25_06070.
UDP-N-acetyl-alpha-D-glucosamine <=> UDP-N-acetyl-D-mannosamine (R00420, EC 5.1.3.14). Catalysed by UDP-N-acetylglucosamine 2-epimerase (non-hydrolysing): wecB (IPI25_07210).
Hexadecanoic acid <=> Palmitoyl-CoA. ATP + Hexadecanoic acid + CoA <=> AMP + Palmitoyl-CoA + Diphosphate (R01280, EC 6.2.1.3). Catalysed by long-chain-fatty-acid---CoA ligase: IPI25_12990.
Ubiquinone + NADH + H+ => Ubiquinol + NAD+. Ubiquinone + NADH + H+ + 4 H+ <=> Ubiquinol + NAD+ + 4 H+ (R11945, EC 7.1.1.2). Catalysed by NADH-quinone oxidoreductase subunit A: IPI25_00200; NADH-quinone oxidoreductase subunit B: IPI25_00205; NADH-quinone oxidoreductase subunit C: IPI25_00210; NADH-quinone oxidoreductase subunit E: nuoE (IPI25_07700); NADH-quinone oxidoreductase subunit I: IPI25_00245; NADH-quinone oxidoreductase subunit J: IPI25_00250; NADH-quinone oxidoreductase subunit K: nuoK (IPI25_00255); NADH-quinone oxidoreductase subunit L: nuoL (IPI25_00260); NADH-quinone oxidoreductase subunit M: IPI25_00265; NADH-quinone oxidoreductase subunit N: IPI25_00270.
D-Ribose 5-phosphate <=> 5-Phospho-alpha-D-ribose 1-diphosphate. ATP + D-Ribose 5-phosphate <=> AMP + 5-Phospho-alpha-D-ribose 1-diphosphate (R01049, EC 2.7.6.1). Catalysed by ribose-phosphate pyrophosphokinase: IPI25_12745.
ADP + Orthophosphate <=> ATP + H2O. ATP + H2O <=> ADP + Orthophosphate (R00086, EC 3.6.1.15). Catalysed by nucleoside-triphosphatase: IPI25_07860.
Plastoquinol + Oxidized plastocyanin => Plastoquinone + Reduced plastocyanin. Plastoquinol + 2 Oxidized plastocyanin + 2 H+ <=> Plastoquinone + 2 Reduced plastocyanin + 4 H+ (R03817, EC 7.1.1.6). Catalysed by cytochrome b6-f complex iron-sulfur subunit: IPI25_04930, IPI25_10415.
2-Oxoadipate <=> Glutaryl-CoA. 2-Oxoadipate + CoA + NAD+ <=> Glutaryl-CoA + CO2 + NADH + H+ (R01933, EC 1.2.1.-). Catalysed by dihydrolipoyl dehydrogenase: IPI25_05765.
Malonyl-[acyl-carrier protein] + Hexadecanoyl-[acp] <=> 3-Oxostearoyl-[acp]. Hexadecanoyl-[acp] + Malonyl-[acyl-carrier protein] <=> 3-Oxostearoyl-[acp] + Acyl-carrier protein + CO2 (R07762, EC 2.3.1.179). Catalysed by 3-oxoacyl-[acyl-carrier-protein] synthase II: IPI25_05780, IPI25_05790, IPI25_06785, IPI25_09220, IPI25_09225, fabF.
3-Oxostearoyl-[acp] <=> (3R)-3-Hydroxyoctadecanoyl-[acyl-carrier protein]. 3-Oxostearoyl-[acp] + NADPH + H+ <=> (3R)-3-Hydroxyoctadecanoyl-[acyl-carrier protein] + NADP+ (R07763, EC 1.1.1.100). Catalysed by 3-oxoacyl-[acyl-carrier protein] reductase: fabG.
(3R)-3-Hydroxyoctadecanoyl-[acyl-carrier protein] <=> (2E)-Octadecenoyl-[acp]. (3R)-3-Hydroxyoctadecanoyl-[acyl-carrier protein] <=> (2E)-Octadecenoyl-[acp] + H2O (R07764, EC 2.3.1.-, 4.2.1.-). Catalysed by 3-hydroxyacyl-[acyl-carrier-protein] dehydratase: IPI25_05745, fabZ.
CoA <=> Acyl-carrier protein. CoA + Apo-[acyl-carrier protein] <=> Adenosine 3',5'-bisphosphate + Acyl-carrier protein (R01625, EC 2.7.8.7). Catalysed by holo-[acyl-carrier protein] synthase: acpS (IPI25_09235).
Pantetheine 4'-phosphate <=> Dephospho-CoA. Dephospho-CoA + H2O <=> Pantetheine 4'-phosphate + AMP (R03036, EC 3.6.1.9). Catalysed by nucleoside triphosphate diphosphatase: mazG (IPI25_06400).
Fumarate <=> L-Aspartate. L-Aspartate <=> Fumarate + Ammonia (R00490, EC 4.3.1.1). Catalysed by aspartate ammonia-lyase: IPI25_09040.
L-Glutamate <=> L-Glutamine. L-Glutamine + H2O <=> L-Glutamate + Ammonia (R00256, EC 3.5.1.2, 6.3.5.5). Catalysed by carbamoyl-phosphate synthase large subunit: carB; carbamoyl-phosphate synthase small subunit: carA; phosphoribosylformylglycinamidine synthase subunit PurQ / glutaminase: purQ.
L-Glutamate <=> D-Glutamate (R00260, EC 5.1.1.3). Catalysed by glutamate racemase: murI (IPI25_11515).
2-Oxoglutarate <=> L-Glutamate. 2 L-Glutamate + NADP+ <=> L-Glutamine + 2-Oxoglutarate + NADPH + H+ (R00114, EC 1.4.1.13). Catalysed by glutamate synthase (NADPH) small chain: IPI25_10625.
2-Oxoglutarate <=> L-Glutamate. L-Glutamate + NAD+ + H2O <=> 2-Oxoglutarate + Ammonia + NADH + H+ (R00243, EC 1.4.1.3). Catalysed by glutamate dehydrogenase (NAD(P)+): IPI25_14015.
(4R)-4-Hydroxy-2-oxoglutarate <=> L-erythro-4-Hydroxyglutamate. L-erythro-4-Hydroxyglutamate + 2-Oxoglutarate <=> (4R)-4-Hydroxy-2-oxoglutarate + L-Glutamate (R05052, EC 2.6.1.1). Catalysed by aspartate aminotransferase: IPI25_06955, IPI25_12640.
Glyoxylate <=> Glycolate. Glycolate + Acceptor <=> Glyoxylate + Reduced acceptor (R00476, EC 1.1.99.14). Catalysed by glycolate dehydrogenase FAD-linked subunit: IPI25_12635; glycolate dehydrogenase iron-sulfur subunit: IPI25_14345.
L-Serine + Glyoxylate <=> Glycine + Hydroxypyruvate. L-Serine + Pyruvate <=> Hydroxypyruvate + L-Alanine (R00585, EC 2.6.1.51). Catalysed by serine---pyruvate transaminase: IPI25_12510.
Glycine <=> L-2-Amino-3-oxobutanoic acid. Acetyl-CoA + Glycine <=> CoA + L-2-Amino-3-oxobutanoic acid (R00371, EC 2.3.1.29). Catalysed by glycine C-acetyltransferase: IPI25_01735.
L-Threonine <=> L-2-Amino-3-oxobutanoic acid. L-Threonine + NAD+ <=> L-2-Amino-3-oxobutanoic acid + NADH + H+ (R01465, EC 1.1.1.103). Catalysed by threonine 3-dehydrogenase: tdh (IPI25_01730).
Acetate <=> Acetyl-CoA. ATP + Acetate + CoA <=> ADP + Acetyl-CoA + Orthophosphate (R00229, EC 6.2.1.13). Catalysed by acetate---CoA ligase (ADP-forming) subunit alpha: IPI25_00555; acetate---CoA ligase (ADP-forming) subunit beta: IPI25_06395.
Acetate <=> Acetyl adenylate. ATP + Acetate <=> Diphosphate + Acetyl adenylate (R00316, EC 6.2.1.1). Catalysed by acetyl-CoA synthetase: acsA.
Acetyl adenylate <=> Acetyl-CoA. Acetyl adenylate + CoA <=> AMP + Acetyl-CoA (R00236, EC 6.2.1.1). Catalysed by acetyl-CoA synthetase: acsA.
alpha-D-Ribose 1,2-cyclic phosphate 5-phosphate <=> D-Ribose 1,5-bisphosphate. alpha-D-Ribose 1,2-cyclic phosphate 5-phosphate + H2O <=> D-Ribose 1,5-bisphosphate (R10205, EC 3.1.4.55). Catalysed by phosphoribosyl 1,2-cyclic phosphate phosphodiesterase: IPI25_09275.
Acetyl phosphate <=> Acetate. Acetyl phosphate + H2O <=> Acetate + Orthophosphate (R00317, EC 3.6.1.7). Catalysed by acylphosphatase: IPI25_00995.
L-Cysteate <=> 3-Sulfopyruvate. L-Cysteate + 2-Oxoglutarate <=> 3-Sulfopyruvate + L-Glutamate (R02433, EC 2.6.1.1). Catalysed by aspartate aminotransferase: IPI25_06955, IPI25_12640.
D-Alanine <=> D-Alanyl-D-alanine. ATP + 2 D-Alanine <=> ADP + Orthophosphate + D-Alanyl-D-alanine (R01150, EC 6.3.2.4). Catalysed by D-alanine-D-alanine ligase: IPI25_02185.
Pyruvate <=> Mercaptopyruvate. Mercaptopyruvate + Thioredoxin <=> Hydrogen sulfide + Pyruvate + Thioredoxin disulfide (R03105, EC 2.8.1.2). Catalysed by thiosulfate/3-mercaptopyruvate sulfurtransferase: IPI25_03555.
3-Sulfinylpyruvate <=> 3-Sulfino-L-alanine. 3-Sulfino-L-alanine + 2-Oxoglutarate <=> 3-Sulfinylpyruvate + L-Glutamate (R02619, EC 2.6.1.1). Catalysed by aspartate aminotransferase: IPI25_06955, IPI25_12640.
L-Cysteine + [Enzyme]-cysteine <=> [Enzyme]-S-sulfanylcysteine. [Enzyme]-cysteine + L-Cysteine <=> [Enzyme]-S-sulfanylcysteine + L-Alanine (R07460, EC 2.8.1.7). Catalysed by cysteine desulfurase: nifS (IPI25_12930), IPI25_13095.
Mercaptopyruvate <=> L-Cysteine. L-Cysteine + 2-Oxoglutarate <=> Mercaptopyruvate + Glutamate (R00896, EC 2.6.1.1). Catalysed by aspartate aminotransferase: IPI25_06955, IPI25_12640.
Phosphoenolpyruvate <=> Pyruvate. Nucleoside triphosphate + Pyruvate <=> NDP + Phosphoenolpyruvate (R02320, EC 2.7.1.40). Catalysed by pyruvate kinase: pyk.
Oxaloacetate <=> L-Aspartate. L-Aspartate + H2O + Oxygen <=> Oxaloacetate + Ammonia + Hydrogen peroxide (R00357, EC 1.4.3.16). Catalysed by L-aspartate oxidase: nadB.
L-Threonine O-3-phosphate <=> D-1-Aminopropan-2-ol O-phosphate. L-Threonine O-3-phosphate <=> D-1-Aminopropan-2-ol O-phosphate + CO2 (R06530, EC 4.1.1.81). Catalysed by threonine-phosphate decarboxylase: IPI25_08180.
Glyoxylate <=> Glycolate. Glycolate + NAD+ <=> Glyoxylate + NADH + H+ (R00717, EC 1.1.1.26). Catalysed by glyoxylate reductase: IPI25_04235.
2-Oxoglutarate <=> Succinyl-CoA. 2-Oxoglutarate + CoA + NAD+ <=> Succinyl-CoA + CO2 + NADH + H+ (R08549, EC 1.2.1.105). Catalysed by dihydrolipoyl dehydrogenase: IPI25_05765.
D-Glutamate <=> D-Glutamine. D-Glutamine + H2O <=> D-Glutamate + Ammonia (R01579, EC 3.5.1.2). Catalysed by phosphoribosylformylglycinamidine synthase subunit PurQ / glutaminase: purQ.
Itaconate <=> Itaconyl-CoA. ATP + Itaconate + CoA <=> ADP + Orthophosphate + Itaconyl-CoA (R02404, EC 6.2.1.5). Catalysed by succinyl-CoA synthetase alpha subunit: sucD; succinyl-CoA synthetase beta subunit: sucC.
D-Fructose 6-phosphate <=> D-Fructose 1,6-bisphosphate. Diphosphate + D-Fructose 6-phosphate <=> Orthophosphate + D-Fructose 1,6-bisphosphate (R00764, EC 2.7.1.90). Catalysed by ATP-dependent phosphofructokinase / diphosphate-dependent phosphofructokinase: IPI25_14035.
GTP <=> GMP. GTP + H2O <=> GMP + Diphosphate (R00426, EC 3.6.1.9). Catalysed by nucleoside triphosphate diphosphatase: mazG.
GDP <=> GTP. GTP + Pyruvate <=> GDP + Phosphoenolpyruvate (R00430, EC 2.7.1.40). Catalysed by pyruvate kinase: pyk.
Guanine <=> GMP. GMP + Diphosphate <=> Guanine + 5-Phospho-alpha-D-ribose 1-diphosphate (R01229, EC 2.4.2.8). Catalysed by hypoxanthine phosphoribosyltransferase: IPI25_04970.
Xanthine <=> Xanthosine 5'-phosphate. Xanthosine 5'-phosphate + Diphosphate <=> Xanthine + 5-Phospho-alpha-D-ribose 1-diphosphate (R02142, EC 2.4.2.8). Catalysed by hypoxanthine phosphoribosyltransferase: IPI25_04970.
Xanthosine 5'-phosphate <=> Xanthosine. Xanthosine 5'-phosphate + H2O <=> Xanthosine + Orthophosphate (R02719, EC 3.1.3.5). Catalysed by 5'/3'-nucleotidase: surE.
dGTP <=> Deoxyguanosine. dGTP + H2O <=> Deoxyguanosine + Triphosphate (R01856, EC 3.1.5.1). Catalysed by dGTPase: IPI25_09805.
Deoxyguanosine <=> dGMP. dGMP + H2O <=> Deoxyguanosine + Orthophosphate (R01968, EC 3.1.3.5). Catalysed by 5'/3'-nucleotidase: surE.
GTP <=> dGTP. GTP + Formate <=> dGTP + CO2 + H2O (R11633, EC 1.1.98.6). Catalysed by ribonucleoside-triphosphate reductase (formate): nrdD (IPI25_10910).
Dihydrofolate <=> Folate. Dihydrofolate + NAD+ <=> Folate + NADH + H+ (R02235, EC 1.5.1.3). Catalysed by dihydrofolate reductase (trimethoprim resistance protein): IPI25_09410.
Folate <=> Tetrahydrofolate. Tetrahydrofolate + 2 NAD+ <=> Folate + 2 NADH + 2 H+ (R00937, EC 1.5.1.3). Catalysed by dihydrofolate reductase (trimethoprim resistance protein): IPI25_09410.
Tetrahydrofolate <=> 10-Formyltetrahydrofolate. L-Methionyl-tRNA + 10-Formyltetrahydrofolate <=> Tetrahydrofolate + N-Formylmethionyl-tRNA (R03940, EC 2.1.2.9). Catalysed by methionyl-tRNA formyltransferase: IPI25_10155.
Tetrahydrofolate <=> 5,10-Methenyltetrahydrofolate. 5'-Phosphoribosylglycinamide + 5,10-Methenyltetrahydrofolate + H2O <=> 5'-Phosphoribosyl-N-formylglycinamide + Tetrahydrofolate (R04326, EC 2.1.2.2). Catalysed by phosphoribosylglycinamide formyltransferase 1: IPI25_04290.
Folate <=> Tetrahydrofolate. Tetrahydrofolate + 2 NADP+ <=> Folate + 2 NADPH + 2 H+ (R00940, EC 1.5.1.3). Catalysed by dihydrofolate reductase (trimethoprim resistance protein): IPI25_09410.
Dihydrofolate <=> Folate. Dihydrofolate + NADP+ <=> Folate + NADPH + H+ (R02236, EC 1.5.1.3). Catalysed by dihydrofolate reductase (trimethoprim resistance protein): IPI25_09410.
Thiosulfate <=> Sulfite. Thiosulfate + Cyanide ion <=> Sulfite + Thiocyanate (R01931, EC 2.8.1.1). Catalysed by thiosulfate/3-mercaptopyruvate sulfurtransferase: IPI25_03555.
Adenylyl sulfate <=> P1,P4-Bis(5'-adenosyl)tetraphosphate. Adenylyl sulfate + ATP <=> Sulfate + P1,P4-Bis(5'-adenosyl)tetraphosphate (R01618, EC 2.7.7.53). Catalysed by ATP adenylyltransferase: IPI25_09800.
AMP <=> Adenosine. ATP + Adenosine <=> ADP + AMP (R00185, EC 2.7.1.20). Catalysed by adenosine kinase: IPI25_08995.
Adenosine <=> Adenine. Adenosine + Orthophosphate <=> Adenine + alpha-D-Ribose 1-phosphate (R01561, EC 2.4.2.1). Catalysed by purine-nucleoside/S-methyl-5'-thioadenosine phosphorylase / adenosine deaminase: pgeF.
P1,P4-Bis(5'-adenosyl)tetraphosphate <=> ADP. ADP + ATP <=> Orthophosphate + P1,P4-Bis(5'-adenosyl)tetraphosphate (R00126, EC 2.7.7.53). Catalysed by ATP adenylyltransferase: IPI25_09800.
P1,P4-Bis(5'-adenosyl)tetraphosphate <=> ATP. P1,P4-Bis(5'-adenosyl)tetraphosphate + H2O <=> ATP + AMP (R00184, EC 3.6.1.17). Catalysed by bis(5'-nucleosidyl)-tetraphosphatase: IPI25_05345.
ATP <=> AMP. ATP + H2O <=> AMP + Diphosphate (R00087, EC 3.6.1.9). Catalysed by nucleoside triphosphate diphosphatase: mazG.
dATP <=> dADP. dATP + Pyruvate <=> dADP + Phosphoenolpyruvate (R01138, EC 2.7.1.40). Catalysed by pyruvate kinase: pyk.
dADP <=> dAMP. ATP + dAMP <=> ADP + dADP (R01547, EC 2.7.4.3). Catalysed by adenylate kinase: IPI25_02615.
dAMP <=> Deoxyadenosine. dAMP + H2O <=> Deoxyadenosine + Orthophosphate (R02088, EC 3.1.3.5). Catalysed by 5'/3'-nucleotidase: surE.
ATP <=> dATP. ATP + Formate <=> dATP + CO2 + H2O (R11634, EC 1.1.98.6). Catalysed by ribonucleoside-triphosphate reductase (formate): nrdD.
Sulfite <=> Hydrogen sulfide. Sulfite + 3 NADH + 3 H+ <=> Hydrogen sulfide + 3 NAD+ + 3 H2O (R10146). Catalysed by anaerobic sulfite reductase subunit C: IPI25_04905.
Cob(I)yrinate a,c diamide <=> Adenosyl cobyrinate a,c diamide. Cob(I)yrinate a,c diamide + ATP <=> Adenosyl cobyrinate a,c diamide + Triphosphate (R05220, EC 2.5.1.17). Catalysed by cob(I)alamin adenosyltransferase: cobO.
5-Methoxy-6-methylbenzimidazole <=> Dimethylbenzimidazole (R12856). Catalysed by 5-methoxy-6-methylbenzimidazole methyltransferase: IPI25_05570.
IMP <=> Hypoxanthine. IMP + Diphosphate <=> Hypoxanthine + 5-Phospho-alpha-D-ribose 1-diphosphate (R01132, EC 2.4.2.8). Catalysed by hypoxanthine phosphoribosyltransferase: IPI25_04970.

Name of this pathway: Metabolic pathways - Candidatus Brocadia sp. Ega_18-Q3-R5-49_MAXAC.112v2
KEGG pathway broc01100
